Fatty acid metabolism - Puntigrus tetrazona (Sumatra barb) (part 1 of 2)
KEGG pathway ptet01212
Organism: Puntigrus tetrazona (Sumatra barb) (Eukaryotes > Animals > Fishes > Cypriniformes)
Projected from a reference pathway through KEGG orthologs, so not all of it need apply to this organism.
Class: Pathway map

[Fatty acid biosynthesis, elongation (module M00083, complete in this genome)]
Step 1: Acetyl-[acyl-carrier protein] + Malonyl-[acyl-carrier protein] => Acetoacetyl-[acp]. Acetyl-[acyl-carrier protein] + Malonyl-[acyl-carrier protein] <=> Acetoacetyl-[acp] + CO2 + Acyl-carrier protein (R04355, EC 2.3.1.179, 2.3.1.85). Catalysed by fatty acid synthase, animal type: fasn (122355207); 3-oxoacyl-[acyl-carrier-protein] synthase II: oxsm (122335134).
Step 2: Acetoacetyl-[acp] => (3R)-3-Hydroxybutanoyl-[acyl-carrier protein]. (3R)-3-Hydroxybutanoyl-[acyl-carrier protein] + NADP+ <=> Acetoacetyl-[acp] + NADPH + H+ (R04533, EC 2.3.1.85, 1.1.1.-). Catalysed by fatty acid synthase, animal type: fasn; carbonyl reductase 4 / 3-oxoacyl-[acyl-carrier protein] reductase beta subunit: cbr4 (122324524).
Step 3: (3R)-3-Hydroxybutanoyl-[acyl-carrier protein] => But-2-enoyl-[acyl-carrier protein]. (3R)-3-Hydroxybutanoyl-[acyl-carrier protein] <=> But-2-enoyl-[acyl-carrier protein] + H2O (R04428, EC 2.3.1.85, 4.2.1.-). Catalysed by fatty acid synthase, animal type: fasn; 3-hydroxyacyl-thioester dehydratase, animal type: 122327560.
Step 4: But-2-enoyl-[acyl-carrier protein] => Butyryl-[acp]. Butyryl-[acp] + NADP+ <=> But-2-enoyl-[acyl-carrier protein] + NADPH + H+ (R04430, EC 2.3.1.85, 1.3.1.-). Catalysed by fatty acid synthase, animal type: fasn; mitochondrial enoyl-[acyl-carrier protein] reductase / trans-2-enoyl-CoA reductase: 122324472, mecr (122360572).
Step 5: Butyryl-[acp] + Malonyl-[acyl-carrier protein] => 3-Oxohexanoyl-[acp]. Butyryl-[acp] + Malonyl-[acyl-carrier protein] <=> 3-Oxohexanoyl-[acp] + CO2 + Acyl-carrier protein (R04952, EC 2.3.1.179, 2.3.1.85). Catalysed by fatty acid synthase, animal type: fasn; 3-oxoacyl-[acyl-carrier-protein] synthase II: oxsm.
Step 6: 3-Oxohexanoyl-[acp] => (3R)-3-Hydroxyhexanoyl-[acyl-carrier protein]. (3R)-3-Hydroxyhexanoyl-[acyl-carrier protein] + NADP+ <=> 3-Oxohexanoyl-[acp] + NADPH + H+ (R04953, EC 2.3.1.85, 1.1.1.-). Catalysed by fatty acid synthase, animal type: fasn; carbonyl reductase 4 / 3-oxoacyl-[acyl-carrier protein] reductase beta subunit: cbr4.
Step 7: (3R)-3-Hydroxyhexanoyl-[acyl-carrier protein] => trans-Hex-2-enoyl-[acp]. (3R)-3-Hydroxyhexanoyl-[acyl-carrier protein] <=> trans-Hex-2-enoyl-[acp] + H2O (R04954, EC 2.3.1.85, 4.2.1.-). Catalysed by fatty acid synthase, animal type: fasn; 3-hydroxyacyl-thioester dehydratase, animal type: 122327560.
Step 8: trans-Hex-2-enoyl-[acp] => Hexanoyl-[acp]. Hexanoyl-[acp] + NADP+ <=> trans-Hex-2-enoyl-[acp] + NADPH + H+ (R04956, EC 2.3.1.85, 1.3.1.-). Catalysed by fatty acid synthase, animal type: fasn; mitochondrial enoyl-[acyl-carrier protein] reductase / trans-2-enoyl-CoA reductase: 122324472, mecr.
Step 9: Hexanoyl-[acp] + Malonyl-[acyl-carrier protein] => 3-Oxooctanoyl-[acp]. Hexanoyl-[acp] + Malonyl-[acyl-carrier protein] <=> 3-Oxooctanoyl-[acp] + CO2 + Acyl-carrier protein (R04957, EC 2.3.1.179, 2.3.1.85). Catalysed by fatty acid synthase, animal type: fasn; 3-oxoacyl-[acyl-carrier-protein] synthase II: oxsm.
Step 10: 3-Oxooctanoyl-[acp] => (3R)-3-Hydroxyoctanoyl-[acyl-carrier protein]. (3R)-3-Hydroxyoctanoyl-[acyl-carrier protein] + NADP+ <=> 3-Oxooctanoyl-[acp] + NADPH + H+ (R04536, EC 2.3.1.85, 1.1.1.-). Catalysed by fatty acid synthase, animal type: fasn; carbonyl reductase 4 / 3-oxoacyl-[acyl-carrier protein] reductase beta subunit: cbr4.
Step 11: (3R)-3-Hydroxyoctanoyl-[acyl-carrier protein] => trans-Oct-2-enoyl-[acp]. (3R)-3-Hydroxyoctanoyl-[acyl-carrier protein] <=> trans-Oct-2-enoyl-[acp] + H2O (R04537, EC 2.3.1.85, 4.2.1.-). Catalysed by fatty acid synthase, animal type: fasn; 3-hydroxyacyl-thioester dehydratase, animal type: 122327560.
Step 12: trans-Oct-2-enoyl-[acp] => Octanoyl-[acp]. Octanoyl-[acp] + NADP+ <=> trans-Oct-2-enoyl-[acp] + NADPH + H+ (R04959, EC 2.3.1.85, 1.3.1.-). Catalysed by fatty acid synthase, animal type: fasn; mitochondrial enoyl-[acyl-carrier protein] reductase / trans-2-enoyl-CoA reductase: 122324472, mecr.
Step 13: Octanoyl-[acp] + Malonyl-[acyl-carrier protein] => 3-Oxodecanoyl-[acp]. Octanoyl-[acp] + Malonyl-[acyl-carrier protein] <=> 3-Oxodecanoyl-[acp] + CO2 + Acyl-carrier protein (R04960, EC 2.3.1.179, 2.3.1.85). Catalysed by fatty acid synthase, animal type: fasn; 3-oxoacyl-[acyl-carrier-protein] synthase II: oxsm.
Step 14: 3-Oxodecanoyl-[acp] => (3R)-3-Hydroxydecanoyl-[acyl-carrier protein]. (3R)-3-Hydroxydecanoyl-[acyl-carrier protein] + NADP+ <=> 3-Oxodecanoyl-[acp] + NADPH (R04534, EC 2.3.1.85, 1.1.1.-). Catalysed by fatty acid synthase, animal type: fasn; carbonyl reductase 4 / 3-oxoacyl-[acyl-carrier protein] reductase beta subunit: cbr4.
Step 15: (3R)-3-Hydroxydecanoyl-[acyl-carrier protein] => trans-Dec-2-enoyl-[acp]. (3R)-3-Hydroxydecanoyl-[acyl-carrier protein] <=> trans-Dec-2-enoyl-[acp] + H2O (R04535, EC 2.3.1.85, 4.2.1.-). Catalysed by fatty acid synthase, animal type: fasn; 3-hydroxyacyl-thioester dehydratase, animal type: 122327560.
Step 16: trans-Dec-2-enoyl-[acp] => Decanoyl-[acp]. Decanoyl-[acp] + NADP+ <=> trans-Dec-2-enoyl-[acp] + NADPH + H+ (R04962, EC 2.3.1.85, 1.3.1.-). Catalysed by fatty acid synthase, animal type: fasn; mitochondrial enoyl-[acyl-carrier protein] reductase / trans-2-enoyl-CoA reductase: 122324472, mecr.
Step 17: Decanoyl-[acp] + Malonyl-[acyl-carrier protein] => 3-Oxododecanoyl-[acp]. Decanoyl-[acp] + Malonyl-[acyl-carrier protein] <=> 3-Oxododecanoyl-[acp] + CO2 + Acyl-carrier protein (R04963, EC 2.3.1.179, 2.3.1.85). Catalysed by fatty acid synthase, animal type: fasn; 3-oxoacyl-[acyl-carrier-protein] synthase II: oxsm.
Step 18: 3-Oxododecanoyl-[acp] => (3R)-3-Hydroxydodecanoyl-[acyl-carrier protein]. (3R)-3-Hydroxydodecanoyl-[acyl-carrier protein] + NADP+ <=> 3-Oxododecanoyl-[acp] + NADPH + H+ (R04964, EC 2.3.1.85, 1.1.1.-). Catalysed by fatty acid synthase, animal type: fasn; carbonyl reductase 4 / 3-oxoacyl-[acyl-carrier protein] reductase beta subunit: cbr4.
Step 19: (3R)-3-Hydroxydodecanoyl-[acyl-carrier protein] => trans-Dodec-2-enoyl-[acp]. (3R)-3-Hydroxydodecanoyl-[acyl-carrier protein] <=> trans-Dodec-2-enoyl-[acp] + H2O (R04965, EC 2.3.1.85, 4.2.1.-). Catalysed by fatty acid synthase, animal type: fasn; 3-hydroxyacyl-thioester dehydratase, animal type: 122327560.
Step 20: trans-Dodec-2-enoyl-[acp] => Dodecanoyl-[acyl-carrier protein]. Dodecanoyl-[acyl-carrier protein] + NADP+ <=> trans-Dodec-2-enoyl-[acp] + NADPH + H+ (R04725, EC 2.3.1.85, 1.3.1.-). Catalysed by fatty acid synthase, animal type: fasn; mitochondrial enoyl-[acyl-carrier protein] reductase / trans-2-enoyl-CoA reductase: 122324472, mecr.
Step 21: Dodecanoyl-[acyl-carrier protein] + Malonyl-[acyl-carrier protein] => 3-Oxotetradecanoyl-[acp]. Dodecanoyl-[acyl-carrier protein] + Malonyl-[acyl-carrier protein] <=> 3-Oxotetradecanoyl-[acp] + CO2 + Acyl-carrier protein (R04726, EC 2.3.1.179, 2.3.1.85). Catalysed by fatty acid synthase, animal type: fasn; 3-oxoacyl-[acyl-carrier-protein] synthase II: oxsm.
Step 22: 3-Oxotetradecanoyl-[acp] => (3R)-3-Hydroxytetradecanoyl-[acyl-carrier protein]. (3R)-3-Hydroxytetradecanoyl-[acyl-carrier protein] + NADP+ <=> 3-Oxotetradecanoyl-[acp] + NADPH + H+ (R04566, EC 2.3.1.85, 1.1.1.-). Catalysed by fatty acid synthase, animal type: fasn; carbonyl reductase 4 / 3-oxoacyl-[acyl-carrier protein] reductase beta subunit: cbr4.
Step 23: (3R)-3-Hydroxytetradecanoyl-[acyl-carrier protein] => trans-Tetradec-2-enoyl-[acp]. (3R)-3-Hydroxytetradecanoyl-[acyl-carrier protein] <=> trans-Tetradec-2-enoyl-[acp] + H2O (R04568, EC 2.3.1.85, 4.2.1.-). Catalysed by fatty acid synthase, animal type: fasn; 3-hydroxyacyl-thioester dehydratase, animal type: 122327560.
Step 24: trans-Tetradec-2-enoyl-[acp] => Tetradecanoyl-[acp]. Tetradecanoyl-[acp] + NADP+ <=> trans-Tetradec-2-enoyl-[acp] + NADPH + H+ (R04967, EC 2.3.1.85, 1.3.1.-). Catalysed by fatty acid synthase, animal type: fasn; mitochondrial enoyl-[acyl-carrier protein] reductase / trans-2-enoyl-CoA reductase: 122324472, mecr.
Step 25: Tetradecanoyl-[acp] + Malonyl-[acyl-carrier protein] => 3-Oxohexadecanoyl-[acp]. Tetradecanoyl-[acp] + Malonyl-[acyl-carrier protein] <=> 3-Oxohexadecanoyl-[acp] + CO2 + Acyl-carrier protein (R04968, EC 2.3.1.179, 2.3.1.85). Catalysed by fatty acid synthase, animal type: fasn; 3-oxoacyl-[acyl-carrier-protein] synthase II: oxsm.
Step 26: 3-Oxohexadecanoyl-[acp] => (3R)-3-Hydroxypalmitoyl-[acyl-carrier protein]. (3R)-3-Hydroxypalmitoyl-[acyl-carrier protein] + NADP+ <=> 3-Oxohexadecanoyl-[acp] + NADPH + H+ (R04543, EC 2.3.1.85, 1.1.1.-). Catalysed by fatty acid synthase, animal type: fasn; carbonyl reductase 4 / 3-oxoacyl-[acyl-carrier protein] reductase beta subunit: cbr4.
Step 27: (3R)-3-Hydroxypalmitoyl-[acyl-carrier protein] => trans-Hexadec-2-enoyl-[acp]. (3R)-3-Hydroxypalmitoyl-[acyl-carrier protein] <=> trans-Hexadec-2-enoyl-[acp] + H2O (R04544, EC 2.3.1.85, 4.2.1.-). Catalysed by fatty acid synthase, animal type: fasn; 3-hydroxyacyl-thioester dehydratase, animal type: 122327560.
Step 28: trans-Hexadec-2-enoyl-[acp] => Hexadecanoyl-[acp]. Hexadecanoyl-[acp] + NADP+ <=> trans-Hexadec-2-enoyl-[acp] + NADPH + H+ (R04970, EC 2.3.1.85, 1.3.1.-). Catalysed by fatty acid synthase, animal type: fasn; mitochondrial enoyl-[acyl-carrier protein] reductase / trans-2-enoyl-CoA reductase: 122324472, mecr.

[beta-Oxidation (module M00087, complete in this genome)]
Step 1: Palmitoyl-CoA => trans-Hexadec-2-enoyl-CoA. Palmitoyl-CoA + FAD <=> trans-Hexadec-2-enoyl-CoA + FADH2 (R01279, EC 1.3.3.6, 1.3.8.7, 1.3.8.8, 1.3.8.9). Catalysed by acyl-CoA oxidase: acox1 (122346904), acox3 (122347843); acyl-CoA dehydrogenase: acadm (122361371); long-chain-acyl-CoA dehydrogenase: acadl (122362976); very long chain acyl-CoA dehydrogenase: acadvl (122349779).
Step 2: trans-Hexadec-2-enoyl-CoA <=> (S)-3-Hydroxyhexadecanoyl-CoA. (S)-3-Hydroxyhexadecanoyl-CoA <=> trans-Hexadec-2-enoyl-CoA + H2O (R04738, EC 4.2.1.17). Catalysed by enoyl-CoA hydratase: echs1 (122356767); enoyl-CoA hydratase / 3-hydroxyacyl-CoA dehydrogenase / 3,2-trans-enoyl-CoA isomerase: ehhadh (122351568); enoyl-CoA hydratase / long-chain 3-hydroxyacyl-CoA dehydrogenase: hadhaa (122324594), hadhab (122362014).
Step 3: (S)-3-Hydroxyhexadecanoyl-CoA <=> 3-Oxopalmitoyl-CoA. (S)-3-Hydroxyhexadecanoyl-CoA + NAD+ <=> 3-Oxopalmitoyl-CoA + NADH + H+ (R04737, EC 1.1.1.211, 1.1.1.35). Catalysed by 3-hydroxyacyl-CoA dehydrogenase: 122329644, hadh (122353545); enoyl-CoA hydratase / 3-hydroxyacyl-CoA dehydrogenase / 3,2-trans-enoyl-CoA isomerase: ehhadh; enoyl-CoA hydratase / long-chain 3-hydroxyacyl-CoA dehydrogenase: hadhaa, hadhab.
Step 4: 3-Oxopalmitoyl-CoA <=> Tetradecanoyl-CoA + Acetyl-CoA. Tetradecanoyl-CoA + Acetyl-CoA <=> CoA + 3-Oxopalmitoyl-CoA (R03991, EC 2.3.1.16). Catalysed by acetyl-CoA acyltransferase 2: acaa2 (122350830); acetyl-CoA acyltransferase: hadhb (122324595); acetyl-CoA acyltransferase 1: acaa1 (122329852).
Step 5: Tetradecanoyl-CoA => trans-Tetradec-2-enoyl-CoA. Tetradecanoyl-CoA + FAD <=> trans-Tetradec-2-enoyl-CoA + FADH2 (R03990, EC 1.3.3.6, 1.3.8.7, 1.3.8.8, 1.3.8.9). Catalysed by acyl-CoA oxidase: acox1, acox3; acyl-CoA dehydrogenase: acadm; long-chain-acyl-CoA dehydrogenase: acadl; very long chain acyl-CoA dehydrogenase: acadvl.
Step 6: trans-Tetradec-2-enoyl-CoA <=> (S)-3-Hydroxytetradecanoyl-CoA. (S)-3-Hydroxytetradecanoyl-CoA <=> trans-Tetradec-2-enoyl-CoA + H2O (R04740, EC 4.2.1.17). Catalysed by enoyl-CoA hydratase: echs1; enoyl-CoA hydratase / 3-hydroxyacyl-CoA dehydrogenase / 3,2-trans-enoyl-CoA isomerase: ehhadh; enoyl-CoA hydratase / long-chain 3-hydroxyacyl-CoA dehydrogenase: hadhaa, hadhab.
Step 7: (S)-3-Hydroxytetradecanoyl-CoA <=> 3-Oxotetradecanoyl-CoA. (S)-3-Hydroxytetradecanoyl-CoA + NAD+ <=> 3-Oxotetradecanoyl-CoA + NADH (R04739, EC 1.1.1.211, 1.1.1.35). Catalysed by 3-hydroxyacyl-CoA dehydrogenase: 122329644, hadh; enoyl-CoA hydratase / 3-hydroxyacyl-CoA dehydrogenase / 3,2-trans-enoyl-CoA isomerase: ehhadh; enoyl-CoA hydratase / long-chain 3-hydroxyacyl-CoA dehydrogenase: hadhaa, hadhab.
Step 8: 3-Oxotetradecanoyl-CoA <=> Lauroyl-CoA + Acetyl-CoA. Lauroyl-CoA + Acetyl-CoA <=> CoA + 3-Oxotetradecanoyl-CoA (R03858, EC 2.3.1.16). Catalysed by acetyl-CoA acyltransferase 2: acaa2; acetyl-CoA acyltransferase: hadhb; acetyl-CoA acyltransferase 1: acaa1.
Step 9: Lauroyl-CoA => 2-trans-Dodecenoyl-CoA. Lauroyl-CoA + FAD <=> 2-trans-Dodecenoyl-CoA + FADH2 (R03857, EC 1.3.3.6, 1.3.8.7, 1.3.8.8). Catalysed by acyl-CoA oxidase: acox1, acox3; acyl-CoA dehydrogenase: acadm; long-chain-acyl-CoA dehydrogenase: acadl.
Step 10: 2-trans-Dodecenoyl-CoA <=> (S)-3-Hydroxydodecanoyl-CoA. (S)-3-Hydroxydodecanoyl-CoA <=> 2-trans-Dodecenoyl-CoA + H2O (R04170, EC 4.2.1.17). Catalysed by enoyl-CoA hydratase: echs1; enoyl-CoA hydratase / 3-hydroxyacyl-CoA dehydrogenase / 3,2-trans-enoyl-CoA isomerase: ehhadh; enoyl-CoA hydratase / long-chain 3-hydroxyacyl-CoA dehydrogenase: hadhaa, hadhab.
Step 11: (S)-3-Hydroxydodecanoyl-CoA <=> 3-Oxododecanoyl-CoA. (S)-3-Hydroxydodecanoyl-CoA + NAD+ <=> 3-Oxododecanoyl-CoA + NADH + H+ (R04741, EC 1.1.1.211, 1.1.1.35). Catalysed by 3-hydroxyacyl-CoA dehydrogenase: 122329644, hadh; enoyl-CoA hydratase / 3-hydroxyacyl-CoA dehydrogenase / 3,2-trans-enoyl-CoA isomerase: ehhadh; enoyl-CoA hydratase / long-chain 3-hydroxyacyl-CoA dehydrogenase: hadhaa, hadhab.
Step 12: 3-Oxododecanoyl-CoA <=> Decanoyl-CoA + Acetyl-CoA. Decanoyl-CoA + Acetyl-CoA <=> CoA + 3-Oxododecanoyl-CoA (R04742, EC 2.3.1.16). Catalysed by acetyl-CoA acyltransferase 2: acaa2; acetyl-CoA acyltransferase: hadhb; acetyl-CoA acyltransferase 1: acaa1.
Step 13: Decanoyl-CoA => trans-Dec-2-enoyl-CoA. Decanoyl-CoA + FAD <=> trans-Dec-2-enoyl-CoA + FADH2 (R04754, EC 1.3.3.6, 1.3.8.7, 1.3.8.8). Catalysed by acyl-CoA oxidase: acox1, acox3; acyl-CoA dehydrogenase: acadm; long-chain-acyl-CoA dehydrogenase: acadl.
Step 14: trans-Dec-2-enoyl-CoA <=> (S)-Hydroxydecanoyl-CoA. (S)-Hydroxydecanoyl-CoA <=> trans-Dec-2-enoyl-CoA + H2O (R04744, EC 4.2.1.17). Catalysed by enoyl-CoA hydratase: echs1; enoyl-CoA hydratase / 3-hydroxyacyl-CoA dehydrogenase / 3,2-trans-enoyl-CoA isomerase: ehhadh; enoyl-CoA hydratase / long-chain 3-hydroxyacyl-CoA dehydrogenase: hadhaa, hadhab.
Step 15: (S)-Hydroxydecanoyl-CoA <=> 3-Oxodecanoyl-CoA. (S)-Hydroxydecanoyl-CoA + NAD+ <=> 3-Oxodecanoyl-CoA + NADH + H+ (R04743, EC 1.1.1.211, 1.1.1.35). Catalysed by 3-hydroxyacyl-CoA dehydrogenase: 122329644, hadh; enoyl-CoA hydratase / 3-hydroxyacyl-CoA dehydrogenase / 3,2-trans-enoyl-CoA isomerase: ehhadh; enoyl-CoA hydratase / long-chain 3-hydroxyacyl-CoA dehydrogenase: hadhaa, hadhab.
Step 16: 3-Oxodecanoyl-CoA <=> Octanoyl-CoA + Acetyl-CoA. Octanoyl-CoA + Acetyl-CoA <=> CoA + 3-Oxodecanoyl-CoA (R03778, EC 2.3.1.16). Catalysed by acetyl-CoA acyltransferase 2: acaa2; acetyl-CoA acyltransferase: hadhb; acetyl-CoA acyltransferase 1: acaa1.
Step 17: Octanoyl-CoA => trans-Oct-2-enoyl-CoA. Octanoyl-CoA + FAD <=> trans-Oct-2-enoyl-CoA + FADH2 (R03777, EC 1.3.3.6, 1.3.8.7, 1.3.8.8). Catalysed by acyl-CoA oxidase: acox1, acox3; acyl-CoA dehydrogenase: acadm; long-chain-acyl-CoA dehydrogenase: acadl.
Step 18: trans-Oct-2-enoyl-CoA <=> (S)-3-Hydroxyoctanoyl-CoA. (S)-3-Hydroxyoctanoyl-CoA <=> trans-Oct-2-enoyl-CoA + H2O (R04746, EC 4.2.1.17). Catalysed by enoyl-CoA hydratase: echs1; enoyl-CoA hydratase / 3-hydroxyacyl-CoA dehydrogenase / 3,2-trans-enoyl-CoA isomerase: ehhadh; enoyl-CoA hydratase / long-chain 3-hydroxyacyl-CoA dehydrogenase: hadhaa, hadhab.
Step 19: (S)-3-Hydroxyoctanoyl-CoA <=> 3-Oxooctanoyl-CoA. (S)-3-Hydroxyoctanoyl-CoA + NAD+ <=> 3-Oxooctanoyl-CoA + NADH + H+ (R04745, EC 1.1.1.211, 1.1.1.35). Catalysed by 3-hydroxyacyl-CoA dehydrogenase: 122329644, hadh; enoyl-CoA hydratase / 3-hydroxyacyl-CoA dehydrogenase / 3,2-trans-enoyl-CoA isomerase: ehhadh; enoyl-CoA hydratase / long-chain 3-hydroxyacyl-CoA dehydrogenase: hadhaa, hadhab.
Step 20: 3-Oxooctanoyl-CoA <=> Hexanoyl-CoA + Acetyl-CoA. Hexanoyl-CoA + Acetyl-CoA <=> CoA + 3-Oxooctanoyl-CoA (R04747, EC 2.3.1.16). Catalysed by acetyl-CoA acyltransferase 2: acaa2; acetyl-CoA acyltransferase: hadhb; acetyl-CoA acyltransferase 1: acaa1.
Step 21: Hexanoyl-CoA => trans-Hex-2-enoyl-CoA. Hexanoyl-CoA + FAD <=> trans-Hex-2-enoyl-CoA + FADH2 (R04751, EC 1.3.3.6, 1.3.8.1, 1.3.8.5, 1.3.8.7, 1.3.8.8). Catalysed by acyl-CoA oxidase: acox1, acox3; butyryl-CoA dehydrogenase: acads (122333756); acyl-CoA dehydrogenase: acadm; long-chain-acyl-CoA dehydrogenase: acadl; short-chain 2-methylacyl-CoA dehydrogenase: acadsb (122333487).
Step 22: trans-Hex-2-enoyl-CoA <=> (S)-Hydroxyhexanoyl-CoA. (S)-Hydroxyhexanoyl-CoA <=> trans-Hex-2-enoyl-CoA + H2O (R04749, EC 4.2.1.17). Catalysed by enoyl-CoA hydratase: echs1; enoyl-CoA hydratase / 3-hydroxyacyl-CoA dehydrogenase / 3,2-trans-enoyl-CoA isomerase: ehhadh; enoyl-CoA hydratase / long-chain 3-hydroxyacyl-CoA dehydrogenase: hadhaa, hadhab.
Step 23: (S)-Hydroxyhexanoyl-CoA <=> 3-Oxohexanoyl-CoA. (S)-Hydroxyhexanoyl-CoA + NAD+ <=> 3-Oxohexanoyl-CoA + NADH + H+ (R04748, EC 1.1.1.211, 1.1.1.35). Catalysed by 3-hydroxyacyl-CoA dehydrogenase: 122329644, hadh; enoyl-CoA hydratase / 3-hydroxyacyl-CoA dehydrogenase / 3,2-trans-enoyl-CoA isomerase: ehhadh; enoyl-CoA hydratase / long-chain 3-hydroxyacyl-CoA dehydrogenase: hadhaa, hadhab.
